Inorganic Ion Transport and Metabolism in an organism or community that the file does not name
Subsystem of 504 (emmaatlls/git_repository_emma), a genome-scale metabolic model of an organism or community that the file does not name. It holds 71 reactions and 58 genes.
The model file names no subsystems; reactions are grouped by the subsystem or pathway that their identifiers have in BiGG, VMH, KEGG or MetaCyc, so a group may be only a fragment of its pathway.

reaction | equation | compartment | EC | gene rule | PMID
ASR: Arsenate reductase | Arsenate + 2 Reduced glutathione + 2 H+ -> Arsenite + Oxidized glutathione + H2O | cytosol | 1.20.4.1 | BJFLDI_03786 or BJFLDI_04641 | -
CPGNexs: Coprogen Fe-loading reaction (spontaneaous) | Coprogen unloaded (no Fe(III)) + Iron (Fe3+) -> Coprogen | extracellular space | - | none (spontaneous) | -
CU2abcpp: Copper (Cu+2) ABC transporter (periplasm) | ATP [cytosol] + Copper [cytosol] + H2O [cytosol] -> ADP [cytosol] + Copper [periplasm] + H+ [cytosol] + Phosphate [cytosol] | several | 3.6.3.4 | BJFLDI_00835 | -
CYANSTpp: Cyanide sulfurtransferase (periplasmic) | Hydrogen cyanide + Thiosulfate -> H+ + Sulfite + Thiocyanate | periplasm | 2.8.1.1 | BJFLDI_00474 | -
DHBSZ3FEtonex: 23dhbsz3  Fe III import | 2-3-dihydroxybenzoylserine trimer-Fe-III [extracellular space] + H+ [periplasm] -> 2-3-dihydroxybenzoylserine trimer-Fe-III [periplasm] + H+ [cytosol] | several | - | (BJFLDI_01330 and BJFLDI_03128 and BJFLDI_04462) or (BJFLDI_01411 and BJFLDI_03128 and BJFLDI_04462) or (BJFLDI_03128 and BJFLDI_03269 and BJFLDI_04462) | -
DHBSZ3FEabcpp: 23dhbsz3 Fe III transport via ABC system periplasm | ATP [cytosol] + 2-3-dihydroxybenzoylserine trimer-Fe-III [periplasm] + H2O [cytosol] -> ADP [cytosol] + 2-3-dihydroxybenzoylserine trimer-Fe-III [cytosol] + H+ [cytosol] + Phosphate [cytosol] | several | - | BJFLDI_02175 | -
FEDHBZS3R1: Fe3dhbzs3 Fe III reduction and offloading | FADH2 + 2 2-3-dihydroxybenzoylserine trimer-Fe-III -> 2 2-3-dihydroxybenzoylserine trimer + FAD + 2 Fe2+ + 4 H+ | cytosol | - | BJFLDI_01320 | -
DHBZS3H: 23DHBS polymer hydrolase | 2-3-dihydroxybenzoylserine trimer + H2O -> 2-3-dihydroxybenzoylserine dimer + 2,3-dihydroxybenzoylserine + H+ | cytosol | - | BJFLDI_01320 | -
DHBZS2H: 23DHBS polymer hydrolase | 2-3-dihydroxybenzoylserine dimer + H2O -> 2 2,3-dihydroxybenzoylserine + H+ | cytosol | - | BJFLDI_01320 | -
FEROc: Ferroxidase | 4 Fe2+ + 4 H+ + O2 -> 4 Iron (Fe3+) + 2 H2O | cytosol | 1.16.3.1 | BJFLDI_04791 | -
FEDHBZS3R2: Fe3dhbzs3 Fe III reduction and offloading | 2 2-3-dihydroxybenzoylserine trimer-Fe-III + Reduced FMN -> 2 2-3-dihydroxybenzoylserine trimer + 2 Fe2+ + FMN C17H19N4O9P + 4 H+ | cytosol | - | BJFLDI_01320 | -
FEDHBZS3R3: Fe3dhbzs3 Fe III reduction and offloading | 2 2-3-dihydroxybenzoylserine trimer-Fe-III + Reduced riboflavin -> 2 2-3-dihydroxybenzoylserine trimer + 2 Fe2+ + 4 H+ + Riboflavin C17H20N4O6 | cytosol | - | BJFLDI_01320 | -
FDMO: FMNH2-dependent monooxygenase | Reduced FMN + Isethionic acid + O2 -> FMN C17H19N4O9P + Glycolaldehyde + H2O + H+ + Sulfite | cytosol | 1.14.14.5 | BJFLDI_00083 or BJFLDI_00090 | -
FDMO2: FMNH2-dependent monooxygenase (methanesulfonate) | Reduced FMN + Methanesulfonate + O2 -> Formaldehyde + FMN C17H19N4O9P + H2O + H+ + Sulfite | cytosol | 1.14.14.34, 1.14.14.5 | BJFLDI_00083 | -
FDMO3: FMNH2-dependent monooxygenase (ethanesulfonate) | Ethanesulfonate + Reduced FMN + O2 -> Acetaldehyde + FMN C17H19N4O9P + H2O + H+ + Sulfite | cytosol | - | BJFLDI_00083 | -
FDMO4: FMNH2-dependent monooxygenase (butanesulfonate) | Butanesulfonate + Reduced FMN + O2 -> Butanal + FMN C17H19N4O9P + H2O + H+ + Sulfite | cytosol | 1.14.14.5 | BJFLDI_00083 | -
FDMO6: FMNH2-dependent monooxygenase (sulfoacetate) | Reduced FMN + O2 + Sulfoacetate -> FMN C17H19N4O9P + Glyoxylate + H2O + H+ + Sulfite | cytosol | - | BJFLDI_00083 | -
FE2abcpp: Iron (II) transport via ABC system (periplasm) | ATP [cytosol] + Fe2+ [periplasm] + H2O [cytosol] -> ADP [cytosol] + Fe2+ [cytosol] + H+ [cytosol] + Phosphate [cytosol] | several | - | BJFLDI_03037 | -
FE3DCITabcpp: Iron transport from ferric-dicitrate via ABC system (periplasm) | ATP [cytosol] + Fe(III)dicitrate [periplasm] + H2O [cytosol] -> ADP [cytosol] + 2 Citrate [cytosol] + Iron (Fe3+) [cytosol] + H+ [cytosol] + Phosphate [cytosol] | several | - | BJFLDI_02175 or BJFLDI_04678 | -
FE3DCITexs: Dicitrate Fe(III) binding (spontaneous) | 2 Citrate + Iron (Fe3+) -> Fe(III)dicitrate | extracellular space | - | none (spontaneous) | -
FEENTERabcpp: Fe-enterobactin transport via ABC system (periplasm) | ATP [cytosol] + Fe-enterobactin [periplasm] + H2O [cytosol] -> ADP [cytosol] + Fe-enterobactin [cytosol] + H+ [cytosol] + Phosphate [cytosol] | several | 3.6.3.34 | BJFLDI_02175 | -
ENTERES2: Enterochelin Esterase (Fe containing) | Fe-enterobactin + 3 H2O -> 3 2,3-dihydroxybenzoylserine + Iron (Fe3+) + 2 H+ | cytosol | - | BJFLDI_01320 | -
FEENTERES: Enterochelin Esterase (Fe containing) | Fe-enterobactin + H2O + H+ -> 2-3-dihydroxybenzoylserine trimer-Fe-III | cytosol | - | BJFLDI_01320 | -
FEENTERR1: Fe-enterobactin reduction (Fe(III)-unloading) | FADH2 + 2 Fe-enterobactin -> 2 Enterochelin + FAD + 2 Fe2+ + 2 H+ | cytosol | - | BJFLDI_01320 | -
ENTERES: Enterochelin Esterase | Enterochelin + 3 H2O -> 3 2,3-dihydroxybenzoylserine + 2 H+ | cytosol | 3.1.1 | BJFLDI_01320 | -
ENTERH: Enterobactin hydrolase | Enterochelin + H2O -> 2-3-dihydroxybenzoylserine trimer | cytosol | - | BJFLDI_01320 | -
FEENTERR2: Fe-enterobactin reduction (Fe(III)-unloading) | 2 Fe-enterobactin + Reduced FMN -> 2 Enterochelin + 2 Fe2+ + FMN C17H19N4O9P + 2 H+ | cytosol | - | BJFLDI_01320 | -
FEENTERR3: Fe-enterobactin reduction (Fe(III)-unloading) | 2 Fe-enterobactin + Reduced riboflavin -> 2 Enterochelin + 2 Fe2+ + 2 H+ + Riboflavin C17H20N4O6 | cytosol | - | BJFLDI_01320 | -
FEENTERtex: Enterochelin transport (secretion periplasm) | Enterochelin [periplasm] + H+ [periplasm] -> Enterochelin [extracellular space] + H+ [cytosol] | several | - | BJFLDI_01927 | -
FEROpp: Ferroxidase | 4 Fe2+ + 4 H+ + O2 -> 4 Iron (Fe3+) + 2 H2O | periplasm | 1.16.3.1 | BJFLDI_02049 or BJFLDI_05099 | -
FE3abcpp: Iron (III) transport via ABC system (periplasm to cytoplasm) | ATP [cytosol] + Iron (Fe3+) [periplasm] + H2O [cytosol] -> ADP [cytosol] + Iron (Fe3+) [cytosol] + H+ [cytosol] + Phosphate [cytosol] | several | 3.6.3.30 | BJFLDI_00805 or BJFLDI_00806 | -
MG2tpp: Magnesium (+2) transport in via diffusion | Magnesium [periplasm] -> Magnesium [cytosol] | several | - | BJFLDI_01566 or BJFLDI_03831 | -
MG2uabcpp: Magnesium (Mg+2) ABC transporter (ubtake, periplasm) | ATP [cytosol] + H2O [cytosol] + Magnesium [periplasm] -> ADP [cytosol] + H+ [cytosol] + Magnesium [cytosol] + Phosphate [cytosol] | several | 3.6.3.2 | BJFLDI_00239 or BJFLDI_02611 | -
MOBDabcpp: Molybdate transport via ABC system (periplasm) | ATP [cytosol] + H2O [cytosol] + Molybdate [periplasm] -> ADP [cytosol] + H+ [cytosol] + Molybdate [cytosol] + Phosphate [cytosol] | several | 3.6.3.29 | BJFLDI_01135 or BJFLDI_04242 or BJFLDI_04584 or (BJFLDI_01135 and BJFLDI_04242) or (BJFLDI_01127 and BJFLDI_01128 and BJFLDI_01129 and BJFLDI_01135) | -
NAt3pp: Sodium transport out via proton antiport (cytoplasm to periplasm) | H+ [periplasm] + Sodium [cytosol] -> H+ [cytosol] + Sodium [periplasm] | several | - | BJFLDI_00096 or BJFLDI_00203 or BJFLDI_01994 | -
NH4tpp: Ammonia reversible transport (periplasm) | Ammonium [periplasm] <-> Ammonium [cytosol] | several | - | BJFLDI_03378 (can also be spontaneous) | -
O2tpp: O2 transport via diffusion (periplasm) | O2 [periplasm] <-> O2 [cytosol] | several | - | none (spontaneous) | -
PIt2rpp: Phosphate reversible transport via symport (periplasm) | H+ [periplasm] + Phosphate [periplasm] -> H+ [cytosol] + Phosphate [cytosol] | several | - | BJFLDI_00848 | -
PIuabcpp: Phosphate transport via ABC system (uptake, periplasm) | ATP [cytosol] + H2O [cytosol] + Phosphate [periplasm] -> ADP [cytosol] + H+ [cytosol] + 2 Phosphate [cytosol] | several | 3.6.3.27 | BJFLDI_04754 and BJFLDI_04755 and BJFLDI_04756 and BJFLDI_04757 | -
SALCHS2FEtonex: Salmochelin s2 Fe III import | H+ [periplasm] + Salmochelin-S2-Fe-III [extracellular space] -> H+ [cytosol] + Salmochelin-S2-Fe-III [periplasm] | several | - | BJFLDI_01411 or BJFLDI_04651 | -
SALCHS2FEabcpp: Salmochelin s2 Fe III transport via ABC system periplasm | ATP [cytosol] + H2O [cytosol] + Salmochelin-S2-Fe-III [periplasm] -> ADP [cytosol] + H+ [cytosol] + Phosphate [cytosol] + Salmochelin-S2-Fe-III [cytosol] | several | - | BJFLDI_02175 | -
SALCHS2FER2: Salmochelin s2 Fe III reduction and offloading | Reduced FMN + 2 Salmochelin-S2-Fe-III -> 2 Fe2+ + FMN C17H19N4O9P + 4 H+ + 2 Salmochelin-S2 | cytosol | - | - | -
SALCHS2H: Salmochelin s2 hydrolase | H2O + Salmochelin-S2 -> Salmochelin-S1 + Salmochelin-SX | cytosol | - | - | -
SALCHS1H: Salmochelin s1 hydrolase | H2O + Salmochelin-S1 -> 2,3-dihydroxybenzoylserine + Salmochelin-SX + H+ | cytosol | - | - | -
SALCHS4FEabcpp: Salmochelin S4 Fe III transport via ABC system periplasm | ATP [cytosol] + H2O [cytosol] + Salmochelin-S4-Fe-III [periplasm] -> ADP [cytosol] + H+ [cytosol] + Phosphate [cytosol] + Salmochelin-S4-Fe-III [cytosol] | several | - | BJFLDI_02175 | -
SALCHS4FER2: Salmochelin S4 Fe III reduction Fe III unloading | Reduced FMN + 2 Salmochelin-S4-Fe-III -> 2 Fe2+ + FMN C17H19N4O9P + 4 H+ + 2 Salmochelin-S4 | cytosol | - | - | -
SALCHS4tex: Salmochelin S4 transport secretion periplasm | H+ [periplasm] + Salmochelin-S4 [periplasm] -> H+ [cytosol] + Salmochelin-S4 [extracellular space] | several | - | - | -
SELabcpp: Selenatenate transport via ABC system (periplasm) | ATP [cytosol] + H2O [cytosol] + Selenate [periplasm] -> ADP [cytosol] + H+ [cytosol] + Phosphate [cytosol] + Selenate [cytosol] | several | - | BJFLDI_01129 or BJFLDI_01613 or BJFLDI_04242 or (BJFLDI_00041 and BJFLDI_01129) or (BJFLDI_01135 and BJFLDI_04242) or (BJFLDI_00081 and BJFLDI_00082 and BJFLDI_00084) | -
SELR: Selenate reductase | Menaquinol 8 + Selenate -> H2O + Menaquinone 8 + Selenite | cytosol | - | BJFLDI_04802 | -
SELtpp: Selenate transport via proton symport (periplasm) | 2 H+ [periplasm] + Selenate [periplasm] -> 2 H+ [cytosol] + Selenate [cytosol] | several | - | BJFLDI_04242 | -
SLNTabcpp: Selenite ABC transporter (periplasm) | ATP [cytosol] + H2O [cytosol] + Selenite [periplasm] -> ADP [cytosol] + H+ [cytosol] + Phosphate [cytosol] + Selenite [cytosol] | several | - | BJFLDI_04242 or (BJFLDI_01135 and BJFLDI_04242) | -
SLNTtpp: Selenite transport via proton symport (periplasm) | H+ [periplasm] + Selenite [periplasm] -> H+ [cytosol] + Selenite [cytosol] | several | - | BJFLDI_04242 | -
SO4t2pp: Sulfate transport in via proton symport (periplasm to cytoplasm) | H+ [periplasm] + Sulfate [periplasm] -> H+ [cytosol] + Sulfate [cytosol] | several | - | BJFLDI_05032 | -
SULabcpp: Sulfate transport via ABC system (periplasm) | ATP [cytosol] + H2O [cytosol] + Sulfate [periplasm] -> ADP [cytosol] + H+ [cytosol] + Phosphate [cytosol] + Sulfate [cytosol] | several | 3.6.3.25 | BJFLDI_00805 or BJFLDI_01129 or BJFLDI_01135 or BJFLDI_04242 or BJFLDI_04584 or (BJFLDI_00041 and BJFLDI_01129) or (BJFLDI_01135 and BJFLDI_04242) or (BJFLDI_01127 and BJFLDI_01128 and BJFLDI_01129 and BJFLDI_01135) | -
TSULabcpp: Thiosulfate transport via ABC system (periplasm) | ATP [cytosol] + H2O [cytosol] + Thiosulfate [periplasm] -> ADP [cytosol] + H+ [cytosol] + Phosphate [cytosol] + Thiosulfate [cytosol] | several | 3.6.3.25 | BJFLDI_01129 or BJFLDI_01135 or BJFLDI_04242 or (BJFLDI_00041 and BJFLDI_01129) or (BJFLDI_01135 and BJFLDI_04242) or (BJFLDI_01127 and BJFLDI_01128 and BJFLDI_01129 and BJFLDI_01135) | -
CD2t3pp: Cadmium (Cd+2) transport out via proton antiport (periplasm) | Cadmium [cytosol] + H+ [periplasm] -> Cadmium [periplasm] + H+ [cytosol] | several | - | BJFLDI_05850 | -
CD2tpp: Cadmium (+2) transport in via permease (no H+) | Cadmium [periplasm] -> Cadmium [cytosol] | several | - | - | -
COBALT2t3pp: Cobalt (Co+2) transport out via proton antiport (periplasm) | Co2+ [cytosol] + H+ [periplasm] -> Co2+ [periplasm] + H+ [cytosol] | several | - | BJFLDI_05850 | -
COBALT2tpp: Cobalt transport in via permease (no H+) | Co2+ [periplasm] -> Co2+ [cytosol] | several | - | BJFLDI_01566 or BJFLDI_03831 | -
Cobalt2abcppI: Cobalt II transport via ABC system periplasm I | ATP [cytosol] + Co2+ [periplasm] + H2O [cytosol] -> ADP [cytosol] + Co2+ [cytosol] + H+ [cytosol] + Phosphate [cytosol] | several | - | BJFLDI_02494 | -
Kabcpp: Potassium ABC transporter (periplasm) | ATP [cytosol] + H2O [cytosol] + Potassium [periplasm] -> ADP [cytosol] + H+ [cytosol] + Potassium [cytosol] + Phosphate [cytosol] | several | 3.6.3.10, 3.6.3.12 | BJFLDI_01638 or (BJFLDI_01640 and BJFLDI_01641) or (BJFLDI_01639 and BJFLDI_01640 and BJFLDI_01641) | -
Kt3pp: Potassium transport out via proton antiport (periplasm) | H+ [periplasm] + Potassium [cytosol] -> H+ [cytosol] + Potassium [periplasm] | several | - | BJFLDI_00096 or BJFLDI_01994 or BJFLDI_02662 or BJFLDI_03042 | -
Kt2pp: Potassium transport in via proton symport (periplasm) | H+ [periplasm] + Potassium [periplasm] -> H+ [cytosol] + Potassium [cytosol] | several | - | BJFLDI_02625 | -
MN2t3pp: Manganese (Mn+2) transport out via proton antiport (periplasm) | H+ [periplasm] + Manganese [cytosol] -> H+ [cytosol] + Manganese [periplasm] | several | - | BJFLDI_05850 | -
MNabc_1: Manganese Mn2 transport via ABC system periplasm | ATP [cytosol] + H2O [cytosol] + Manganese [periplasm] -> ADP [cytosol] + H+ [cytosol] + Manganese [cytosol] + Phosphate [cytosol] | several | 3.6.3.35 | BJFLDI_02622 | -
NI2t3pp: Nickle (Ni+2) transport out via proton antiport (periplasm) | H+ [periplasm] + Nickel [cytosol] -> H+ [cytosol] + Nickel [periplasm] | several | - | BJFLDI_05850 | -
NI2tpp: Nickel (+2) transport in via permease (no H+) | Nickel [periplasm] -> Nickel [cytosol] | several | - | BJFLDI_01566 or BJFLDI_03831 | -
ZN2t3pp: Zinc (Zn+2) transport out via proton antiport (periplasm) | H+ [periplasm] + Zinc [cytosol] -> H+ [cytosol] + Zinc [periplasm] | several | - | BJFLDI_05850 | -
ZNabcpp: Zinc (Zn+2) transport via ABC system (periplasm) | ATP [cytosol] + H2O [cytosol] + Zinc [periplasm] -> ADP [cytosol] + H+ [cytosol] + Phosphate [cytosol] + Zinc [cytosol] | several | 3.6.3.5 | BJFLDI_04242 | -
Boundary reactions, extracellular space, both ways: Selenite; Selenate.

Genes: BJFLDI_03786, BJFLDI_04641, BJFLDI_05850, BJFLDI_01566, BJFLDI_03831, BJFLDI_00835, BJFLDI_00474, BJFLDI_02494, BJFLDI_02175, BJFLDI_01330, BJFLDI_03128, BJFLDI_04462, BJFLDI_01411, BJFLDI_03269, BJFLDI_01320, BJFLDI_00083, BJFLDI_00090, BJFLDI_03037, BJFLDI_04678, BJFLDI_00805, BJFLDI_00806, BJFLDI_01927, BJFLDI_04791, BJFLDI_02049, BJFLDI_05099, BJFLDI_01638, BJFLDI_01640, BJFLDI_01641, BJFLDI_01639, BJFLDI_02625, BJFLDI_00096, BJFLDI_01994, BJFLDI_02662, BJFLDI_03042, BJFLDI_00239, BJFLDI_02611, BJFLDI_02622, BJFLDI_01135, BJFLDI_04242, BJFLDI_04584, BJFLDI_01127, BJFLDI_01128, BJFLDI_01129, BJFLDI_00203, BJFLDI_03378, BJFLDI_00848, BJFLDI_04754, BJFLDI_04755, BJFLDI_04756, BJFLDI_04757, BJFLDI_04651, BJFLDI_04802, BJFLDI_01613, BJFLDI_00041, BJFLDI_00081, BJFLDI_00082, BJFLDI_00084, BJFLDI_05032